One subsystem of Path2Models BMID000000140656, a genome-scale metabolic model of Clostridium difficile (strain 630): 1 reaction and 1 gene.
The model assigns no subsystems; reactions are grouped by the KEGG pathway of their KEGG reaction, so a group may be only a fragment of its pathway. Arrows are two-way because the pipeline did not curate directions.

reaction | equation | compartment | EC | gene rule | PMID
phenylacetonitrile aminohydrolase | 2 H2O + phenylacetonitrile <-> NH4(+) + phenylacetate | intracellular | 3.5.5.1 | CD630_28420 | -

Subsystem: Styrene degradation